AGORA2 Escherichia coli MS 84 1: Propanoate metabolism
Organism: Escherichia coli MS 84 1
17 reactions and 34 genes.

1. 2-Hydroxybutyrate:NAD+ Oxidoreductase (2HBO), EC 1.1.1.27
   2-Hydroxybutyrate + NAD+ <=> 2-Oxobutanoate + H+ + NADH  (cytosol)
   Genes: HMPREF9536_RS01075

2. 2-Oxobutanoate formate lyase (OBTFL), EC 2.3.1.54
   2-Oxobutanoate + CoA => Formate + Propanoyl-CoA  (cytosol)
   Genes: (HMPREF9536_RS09035 or HMPREF9536_RS21495 or HMPREF9536_RS20240 or HMPREF9536_RS03055) or HMPREF9536_RS09035

3. 2-Methylcitrate Synthase (MCITS), EC 2.3.3.5
   H2O + Oxaloacetate + Propanoyl-CoA => 2-methylcitrate(3-) + CoA + H+  (cytosol)
   Genes: (WP_001285907.1 or HMPREF9536_RS18190) or HMPREF9536_RS06745

4. 2-methylcitrate dehydratase (MCITD), EC 4.2.1.79
   2-methylcitrate(3-) => (Z)-but-2-ene-1,2,3-tricarboxylate + H2O  (cytosol)
   Genes: WP_001275861.1 or HMPREF9536_RS18195

5. 2-methylisocitrate dehydratase (MICITD), EC 4.2.1.99
   (Z)-but-2-ene-1,2,3-tricarboxylate + H2O => (2S,3R)-3-hydroxybutane-1,2,3-tricarboxylate  (cytosol)

6. methylisocitrate lyase (MCITL2), EC 4.1.3.30
   (2S,3R)-3-hydroxybutane-1,2,3-tricarboxylate <=> Pyruvate + Succinate  (cytosol)
   Genes: HMPREF9536_RS18185 or WP_000052173.1

7. Malonyl CoA pyruvate carboxytransferase (MALCOAPYRCT)
   Malonyl-CoA + Pyruvate <=> Acetyl-CoA + Oxaloacetate  (cytosol)
   Genes: HMPREF9536_RS07530

8. S 2 Methyl 3 oxopropanoyl CoA pyruvate carboxyltransferase (PYRCT)
   (S)-methylmalonyl-CoA(5-) + Pyruvate <=> Oxaloacetate + Propanoyl-CoA  (cytosol)
   Genes: HMPREF9536_RS07530

9. Propanoyl-CoA:acetyl-CoA C-acyltransferase (PPCOACAT)
   choloyl-CoA(4-) + Propanoyl-CoA <=> 3alpha,7alpha,12alpha-trihydroxy-24-oxo-5beta-cholestan-26-oyl-CoA(4-) + CoA  (cytosol)
   Genes: HMPREF9536_RS18235 or WP_001361018.1

10. Phosphate acetyltransferase (PTA2), EC 2.3.1.8
   phosphate + Propanoyl-CoA => CoA + Propanoyl phosphate  (cytosol)
   Genes: WP_000582978.1 or HMPREF9536_RS16965 or WP_000086722.1

11. Propionate kinase (PPAKr), EC 2.7.2.1
   ADP + Propanoyl phosphate <=> ATP + Propionate  (cytosol)
   Genes: (HMPREF9536_RS09040 or WP_000095707.1 or HMPREF9536_RS16970) or HMPREF9536_RS09040 or HMPREF9536_RS09040

12. Acetate Coenzyme A Ligase (ADP-Forming) (ACCOAL), EC 6.2.1.13
   ATP + CoA + Propionate => ADP + phosphate + Propanoyl-CoA  (cytosol)
   Genes: (HMPREF9536_RS06375 or WP_000078239.1) and (HMPREF9536_RS18200 or WP_000010270.1)

13. Acetyl Coenzyme A Synthase (Propionate) (ACS2), EC 6.2.1.17
   ATP + CoA + Propionate => AMP + Propanoyl-CoA + Diphosphate  (cytosol)
   Genes: WP_000010270.1 or HMPREF9536_RS18200

14. 3-Hydroxypropionate Dehydrogenase (3HPPD), EC 1.1.1.59
   3-hydroxypropionate + NAD+ <=> H+ + 3-oxopropanoate + NADH  (cytosol)
   Genes: HMPREF9536_RS16565

15. 3-Oxopropanoate:NADP+ oxidoreductase (decarboxylating, CoA-acetylating) (MMSAD5)
   CoA + 3-oxopropanoate + NADP+ <=> H+ + Malonyl-CoA + NADPH  (cytosol)
   Genes: WP_001289162.1 or HMPREF9536_RS01985 or WP_000799956.1

16. Acetoacetyl Coenzyme A:Acetate Coa-Transferase (AACOAT), EC 6.2.1.16
   Acetoacetate + ATP + CoA => Acetoacetyl-CoA + AMP + Diphosphate  (cytosol)
   Genes: unknown gene and (WP_001295492.1 or HMPREF9536_RS0125750 or HMPREF9536_RS08330)

17. Methylmalonyl-CoA mutase (MMM2r), EC 5.4.99.2
   Succinyl-CoA <=> (R)-methylmalonyl-CoA(5-)  (cytosol)
   Genes: HMPREF9536_RS05765 or WP_000064242.1

Genes: HMPREF9536_RS01075, HMPREF9536_RS16565, WP_001295492.1, HMPREF9536_RS0125750, HMPREF9536_RS08330, HMPREF9536_RS06375, WP_000078239.1, HMPREF9536_RS18200, WP_000010270.1, HMPREF9536_RS07530, WP_001275861.1, HMPREF9536_RS18195, HMPREF9536_RS18185, WP_000052173.1, WP_001285907.1, HMPREF9536_RS18190, HMPREF9536_RS06745, HMPREF9536_RS05765, WP_000064242.1, WP_001289162.1, HMPREF9536_RS01985, WP_000799956.1, HMPREF9536_RS09035, HMPREF9536_RS21495, HMPREF9536_RS20240, HMPREF9536_RS03055, HMPREF9536_RS09040, WP_000095707.1, HMPREF9536_RS16970, HMPREF9536_RS18235, WP_001361018.1, WP_000582978.1, HMPREF9536_RS16965, WP_000086722.1